Pentose and glucuronate interconversions in Alistipes onderdonkii
Subsystem of 328813.0 (lanl/friendlyNets), a genome-scale metabolic model of Alistipes onderdonkii. It holds 5 reactions and 4 genes.
The model file names no subsystems; reactions are grouped by the subsystem or pathway that their identifiers have in BiGG, VMH, KEGG or MetaCyc, so a group may be only a fragment of its pathway.

- H2O + 2 NAD + UDP-glucose ⇌ UDPglucuronate + 2 NADH + 3 H+ in the cytosol. UDP-glucose:NAD+ 6-oxidoreductase (EC 1.1.1.22), encoded by WP_026318187.1.
- D-Ribulose + ATP → ADP + H+ + D-Ribulose5-phosphate in the cytosol. ATP:D-ribulose 5-phosphotransferase (EC 2.7.1.16, 2.7.1.47), encoded by WP_055203431.1.
- L-Ribulose + ATP → L-ribulose-5-phosphate + ADP + H+ in the cytosol. ATP:L-ribulose 5-phosphotransferase (EC 2.7.1.16), encoded by WP_055203431.1.
- L-Lyxulose + ATP → L-Xylulose 1-phosphate + ADP + H+ in the cytosol. ATP:L-xylulose 1-phosphotransferase (EC 2.7.1.5), encoded by WP_141404965.1.
- L-Lyxulose ⇌ L-Lyxose in the cytosol. L-lyxose aldose-ketose-isomerase (EC 5.3.1.-), encoded by WP_055201596.1.

Genes: WP_026318187.1, WP_055203431.1, WP_141404965.1, WP_055201596.1